Pathway: Fatty acid metabolism - Leishmania major
KEGG pathway lma01212
Organism: Leishmania major (Eukaryotes > Protists > Euglenozoa > Kinetoplasts)
Derived from the reference map by orthology, which does not show that the pathway is active here.
Class: Pathway map

## beta-Oxidation (module M00087, complete in this genome)
(1) Palmitoyl-CoA => trans-Hexadec-2-enoyl-CoA. Palmitoyl-CoA + FAD <=> trans-Hexadec-2-enoyl-CoA + FADH2 (R01279, EC 1.3.8.7). Catalysed by acyl-CoA dehydrogenase: LMJF_06_0880.
(2) trans-Hexadec-2-enoyl-CoA <=> (S)-3-Hydroxyhexadecanoyl-CoA. (S)-3-Hydroxyhexadecanoyl-CoA <=> trans-Hexadec-2-enoyl-CoA + H2O (R04738, EC 4.2.1.17). Catalysed by enoyl-CoA hydratase: LMJF_29_2310.
(3) (S)-3-Hydroxyhexadecanoyl-CoA <=> 3-Oxopalmitoyl-CoA. (S)-3-Hydroxyhexadecanoyl-CoA + NAD+ <=> 3-Oxopalmitoyl-CoA + NADH + H+ (R04737, EC 1.1.1.35). Catalysed by 3-hydroxyacyl-CoA dehydrogenase: LMJF_36_1140.
(4) 3-Oxopalmitoyl-CoA <=> Tetradecanoyl-CoA + Acetyl-CoA. Tetradecanoyl-CoA + Acetyl-CoA <=> CoA + 3-Oxopalmitoyl-CoA (R03991, EC 2.3.1.16). Catalysed by acetyl-CoA acyltransferase: LMJF_23_0690, LMJF_31_1630, LMJF_31_1640.
(5) Tetradecanoyl-CoA => trans-Tetradec-2-enoyl-CoA. Tetradecanoyl-CoA + FAD <=> trans-Tetradec-2-enoyl-CoA + FADH2 (R03990, EC 1.3.8.7). Catalysed by acyl-CoA dehydrogenase: LMJF_06_0880.
(6) trans-Tetradec-2-enoyl-CoA <=> (S)-3-Hydroxytetradecanoyl-CoA. (S)-3-Hydroxytetradecanoyl-CoA <=> trans-Tetradec-2-enoyl-CoA + H2O (R04740, EC 4.2.1.17). Catalysed by enoyl-CoA hydratase: LMJF_29_2310.
(7) (S)-3-Hydroxytetradecanoyl-CoA <=> 3-Oxotetradecanoyl-CoA. (S)-3-Hydroxytetradecanoyl-CoA + NAD+ <=> 3-Oxotetradecanoyl-CoA + NADH (R04739, EC 1.1.1.35). Catalysed by 3-hydroxyacyl-CoA dehydrogenase: LMJF_36_1140.
(8) 3-Oxotetradecanoyl-CoA <=> Lauroyl-CoA + Acetyl-CoA. Lauroyl-CoA + Acetyl-CoA <=> CoA + 3-Oxotetradecanoyl-CoA (R03858, EC 2.3.1.16). Catalysed by acetyl-CoA acyltransferase: LMJF_23_0690, LMJF_31_1630, LMJF_31_1640.
(9) Lauroyl-CoA => 2-trans-Dodecenoyl-CoA. Lauroyl-CoA + FAD <=> 2-trans-Dodecenoyl-CoA + FADH2 (R03857, EC 1.3.8.7). Catalysed by acyl-CoA dehydrogenase: LMJF_06_0880.
(10) 2-trans-Dodecenoyl-CoA <=> (S)-3-Hydroxydodecanoyl-CoA. (S)-3-Hydroxydodecanoyl-CoA <=> 2-trans-Dodecenoyl-CoA + H2O (R04170, EC 4.2.1.17). Catalysed by enoyl-CoA hydratase: LMJF_29_2310.
(11) (S)-3-Hydroxydodecanoyl-CoA <=> 3-Oxododecanoyl-CoA. (S)-3-Hydroxydodecanoyl-CoA + NAD+ <=> 3-Oxododecanoyl-CoA + NADH + H+ (R04741, EC 1.1.1.35). Catalysed by 3-hydroxyacyl-CoA dehydrogenase: LMJF_36_1140.
(12) 3-Oxododecanoyl-CoA <=> Decanoyl-CoA + Acetyl-CoA. Decanoyl-CoA + Acetyl-CoA <=> CoA + 3-Oxododecanoyl-CoA (R04742, EC 2.3.1.16). Catalysed by acetyl-CoA acyltransferase: LMJF_23_0690, LMJF_31_1630, LMJF_31_1640.
(13) Decanoyl-CoA => trans-Dec-2-enoyl-CoA. Decanoyl-CoA + FAD <=> trans-Dec-2-enoyl-CoA + FADH2 (R04754, EC 1.3.8.7). Catalysed by acyl-CoA dehydrogenase: LMJF_06_0880.
(14) trans-Dec-2-enoyl-CoA <=> (S)-Hydroxydecanoyl-CoA. (S)-Hydroxydecanoyl-CoA <=> trans-Dec-2-enoyl-CoA + H2O (R04744, EC 4.2.1.17). Catalysed by enoyl-CoA hydratase: LMJF_29_2310.
(15) (S)-Hydroxydecanoyl-CoA <=> 3-Oxodecanoyl-CoA. (S)-Hydroxydecanoyl-CoA + NAD+ <=> 3-Oxodecanoyl-CoA + NADH + H+ (R04743, EC 1.1.1.35). Catalysed by 3-hydroxyacyl-CoA dehydrogenase: LMJF_36_1140.
(16) 3-Oxodecanoyl-CoA <=> Octanoyl-CoA + Acetyl-CoA. Octanoyl-CoA + Acetyl-CoA <=> CoA + 3-Oxodecanoyl-CoA (R03778, EC 2.3.1.16). Catalysed by acetyl-CoA acyltransferase: LMJF_23_0690, LMJF_31_1630, LMJF_31_1640.
(17) Octanoyl-CoA => trans-Oct-2-enoyl-CoA. Octanoyl-CoA + FAD <=> trans-Oct-2-enoyl-CoA + FADH2 (R03777, EC 1.3.8.7). Catalysed by acyl-CoA dehydrogenase: LMJF_06_0880.
(18) trans-Oct-2-enoyl-CoA <=> (S)-3-Hydroxyoctanoyl-CoA. (S)-3-Hydroxyoctanoyl-CoA <=> trans-Oct-2-enoyl-CoA + H2O (R04746, EC 4.2.1.17). Catalysed by enoyl-CoA hydratase: LMJF_29_2310.
(19) (S)-3-Hydroxyoctanoyl-CoA <=> 3-Oxooctanoyl-CoA. (S)-3-Hydroxyoctanoyl-CoA + NAD+ <=> 3-Oxooctanoyl-CoA + NADH + H+ (R04745, EC 1.1.1.35). Catalysed by 3-hydroxyacyl-CoA dehydrogenase: LMJF_36_1140.
(20) 3-Oxooctanoyl-CoA <=> Hexanoyl-CoA + Acetyl-CoA. Hexanoyl-CoA + Acetyl-CoA <=> CoA + 3-Oxooctanoyl-CoA (R04747, EC 2.3.1.16). Catalysed by acetyl-CoA acyltransferase: LMJF_23_0690, LMJF_31_1630, LMJF_31_1640.
(21) Hexanoyl-CoA => trans-Hex-2-enoyl-CoA. Hexanoyl-CoA + FAD <=> trans-Hex-2-enoyl-CoA + FADH2 (R04751, EC 1.3.8.5, 1.3.8.7). Catalysed by acyl-CoA dehydrogenase: LMJF_06_0880; short-chain 2-methylacyl-CoA dehydrogenase: LMJF_35_2730.
(22) trans-Hex-2-enoyl-CoA <=> (S)-Hydroxyhexanoyl-CoA. (S)-Hydroxyhexanoyl-CoA <=> trans-Hex-2-enoyl-CoA + H2O (R04749, EC 4.2.1.17). Catalysed by enoyl-CoA hydratase: LMJF_29_2310.
(23) (S)-Hydroxyhexanoyl-CoA <=> 3-Oxohexanoyl-CoA. (S)-Hydroxyhexanoyl-CoA + NAD+ <=> 3-Oxohexanoyl-CoA + NADH + H+ (R04748, EC 1.1.1.35). Catalysed by 3-hydroxyacyl-CoA dehydrogenase: LMJF_36_1140.
(24) 3-Oxohexanoyl-CoA <=> Butanoyl-CoA + Acetyl-CoA. Acetyl-CoA + Butanoyl-CoA <=> CoA + 3-Oxohexanoyl-CoA (R01177, EC 2.3.1.16). Catalysed by acetyl-CoA acyltransferase: LMJF_23_0690, LMJF_31_1630, LMJF_31_1640.
(25) Butanoyl-CoA <=> Crotonoyl-CoA. Butanoyl-CoA + FAD <=> FADH2 + Crotonoyl-CoA (R01175, EC 1.3.8.7). Catalysed by acyl-CoA dehydrogenase: LMJF_06_0880; short-chain 2-methylacyl-CoA dehydrogenase: LMJF_35_2730.
(26) Crotonoyl-CoA <=> (S)-3-Hydroxybutanoyl-CoA. (S)-3-Hydroxybutanoyl-CoA <=> Crotonoyl-CoA + H2O (R03026, EC 4.2.1.17). Catalysed by enoyl-CoA hydratase: LMJF_29_2310.
(27) (S)-3-Hydroxybutanoyl-CoA <=> Acetoacetyl-CoA. (S)-3-Hydroxybutanoyl-CoA + NAD+ <=> Acetoacetyl-CoA + NADH + H+ (R01975, EC 1.1.1.35). Catalysed by 3-hydroxyacyl-CoA dehydrogenase: LMJF_36_1140.
(28) Acetoacetyl-CoA <=> Acetyl-CoA. 2 Acetyl-CoA <=> CoA + Acetoacetyl-CoA (R00238, EC 2.3.1.16). Catalysed by acetyl-CoA acyltransferase: LMJF_23_0690, LMJF_31_1630, LMJF_31_1640.

## Further reactions
  Acetyl-[acyl-carrier protein] + Malonyl-[acyl-carrier protein] => Acetoacetyl-[acp]. Acetyl-[acyl-carrier protein] + Malonyl-[acyl-carrier protein] <=> Acetoacetyl-[acp] + CO2 + Acyl-carrier protein (R04355, EC 2.3.1.179). Catalysed by 3-oxoacyl-[acyl-carrier-protein] synthase II: LMJF_33_2720.
  Acetoacetyl-[acp] => (3R)-3-Hydroxybutanoyl-[acyl-carrier protein]. (3R)-3-Hydroxybutanoyl-[acyl-carrier protein] + NADP+ <=> Acetoacetyl-[acp] + NADPH + H+ (R04533, EC 1.1.1.100). Catalysed by 3-oxoacyl-[acyl-carrier protein] reductase: KAR1 (LMJF_27_2440).
  But-2-enoyl-[acyl-carrier protein] => Butyryl-[acp]. Butyryl-[acp] + NAD+ <=> But-2-enoyl-[acyl-carrier protein] + NADH + H+ (R04429, EC 1.3.1.9). Catalysed by enoyl-[acyl-carrier protein] reductase II: LMJF_34_0610.
  Butyryl-[acp] + Malonyl-[acyl-carrier protein] => 3-Oxohexanoyl-[acp]. Butyryl-[acp] + Malonyl-[acyl-carrier protein] <=> 3-Oxohexanoyl-[acp] + CO2 + Acyl-carrier protein (R04952, EC 2.3.1.179). Catalysed by 3-oxoacyl-[acyl-carrier-protein] synthase II: LMJF_33_2720.
  3-Oxohexanoyl-[acp] => (3R)-3-Hydroxyhexanoyl-[acyl-carrier protein]. (3R)-3-Hydroxyhexanoyl-[acyl-carrier protein] + NADP+ <=> 3-Oxohexanoyl-[acp] + NADPH + H+ (R04953, EC 1.1.1.100). Catalysed by 3-oxoacyl-[acyl-carrier protein] reductase: KAR1.
  trans-Hex-2-enoyl-[acp] => Hexanoyl-[acp]. Hexanoyl-[acp] + NAD+ <=> trans-Hex-2-enoyl-[acp] + NADH + H+ (R04955, EC 1.3.1.9). Catalysed by enoyl-[acyl-carrier protein] reductase II: LMJF_34_0610.
  Hexanoyl-[acp] + Malonyl-[acyl-carrier protein] => 3-Oxooctanoyl-[acp]. Hexanoyl-[acp] + Malonyl-[acyl-carrier protein] <=> 3-Oxooctanoyl-[acp] + CO2 + Acyl-carrier protein (R04957, EC 2.3.1.179). Catalysed by 3-oxoacyl-[acyl-carrier-protein] synthase II: LMJF_33_2720.
  3-Oxooctanoyl-[acp] => (3R)-3-Hydroxyoctanoyl-[acyl-carrier protein]. (3R)-3-Hydroxyoctanoyl-[acyl-carrier protein] + NADP+ <=> 3-Oxooctanoyl-[acp] + NADPH + H+ (R04536, EC 1.1.1.100). Catalysed by 3-oxoacyl-[acyl-carrier protein] reductase: KAR1.
  trans-Oct-2-enoyl-[acp] => Octanoyl-[acp]. Octanoyl-[acp] + NAD+ <=> trans-Oct-2-enoyl-[acp] + NADH + H+ (R04958, EC 1.3.1.9). Catalysed by enoyl-[acyl-carrier protein] reductase II: LMJF_34_0610.
  Octanoyl-[acp] + Malonyl-[acyl-carrier protein] => 3-Oxodecanoyl-[acp]. Octanoyl-[acp] + Malonyl-[acyl-carrier protein] <=> 3-Oxodecanoyl-[acp] + CO2 + Acyl-carrier protein (R04960, EC 2.3.1.179). Catalysed by 3-oxoacyl-[acyl-carrier-protein] synthase II: LMJF_33_2720.
  3-Oxodecanoyl-[acp] => (3R)-3-Hydroxydecanoyl-[acyl-carrier protein]. (3R)-3-Hydroxydecanoyl-[acyl-carrier protein] + NADP+ <=> 3-Oxodecanoyl-[acp] + NADPH (R04534, EC 1.1.1.100). Catalysed by 3-oxoacyl-[acyl-carrier protein] reductase: KAR1.
  trans-Dec-2-enoyl-[acp] => Decanoyl-[acp]. Decanoyl-[acp] + NAD+ <=> trans-Dec-2-enoyl-[acp] + NADH + H+ (R04961, EC 1.3.1.9). Catalysed by enoyl-[acyl-carrier protein] reductase II: LMJF_34_0610.
  Decanoyl-[acp] + Malonyl-[acyl-carrier protein] => 3-Oxododecanoyl-[acp]. Decanoyl-[acp] + Malonyl-[acyl-carrier protein] <=> 3-Oxododecanoyl-[acp] + CO2 + Acyl-carrier protein (R04963, EC 2.3.1.179). Catalysed by 3-oxoacyl-[acyl-carrier-protein] synthase II: LMJF_33_2720.
  3-Oxododecanoyl-[acp] => (3R)-3-Hydroxydodecanoyl-[acyl-carrier protein]. (3R)-3-Hydroxydodecanoyl-[acyl-carrier protein] + NADP+ <=> 3-Oxododecanoyl-[acp] + NADPH + H+ (R04964, EC 1.1.1.100). Catalysed by 3-oxoacyl-[acyl-carrier protein] reductase: KAR1.
  trans-Dodec-2-enoyl-[acp] => Dodecanoyl-[acyl-carrier protein]. Dodecanoyl-[acyl-carrier protein] + NAD+ <=> trans-Dodec-2-enoyl-[acp] + NADH + H+ (R04724, EC 1.3.1.9). Catalysed by enoyl-[acyl-carrier protein] reductase II: LMJF_34_0610.
  Dodecanoyl-[acyl-carrier protein] + Malonyl-[acyl-carrier protein] => 3-Oxotetradecanoyl-[acp]. Dodecanoyl-[acyl-carrier protein] + Malonyl-[acyl-carrier protein] <=> 3-Oxotetradecanoyl-[acp] + CO2 + Acyl-carrier protein (R04726, EC 2.3.1.179). Catalysed by 3-oxoacyl-[acyl-carrier-protein] synthase II: LMJF_33_2720.
  3-Oxotetradecanoyl-[acp] => (3R)-3-Hydroxytetradecanoyl-[acyl-carrier protein]. (3R)-3-Hydroxytetradecanoyl-[acyl-carrier protein] + NADP+ <=> 3-Oxotetradecanoyl-[acp] + NADPH + H+ (R04566, EC 1.1.1.100). Catalysed by 3-oxoacyl-[acyl-carrier protein] reductase: KAR1.
  trans-Tetradec-2-enoyl-[acp] => Tetradecanoyl-[acp]. Tetradecanoyl-[acp] + NAD+ <=> trans-Tetradec-2-enoyl-[acp] + NADH + H+ (R04966, EC 1.3.1.9). Catalysed by enoyl-[acyl-carrier protein] reductase II: LMJF_34_0610.
  Tetradecanoyl-[acp] + Malonyl-[acyl-carrier protein] => 3-Oxohexadecanoyl-[acp]. Tetradecanoyl-[acp] + Malonyl-[acyl-carrier protein] <=> 3-Oxohexadecanoyl-[acp] + CO2 + Acyl-carrier protein (R04968, EC 2.3.1.179). Catalysed by 3-oxoacyl-[acyl-carrier-protein] synthase II: LMJF_33_2720.
  3-Oxohexadecanoyl-[acp] => (3R)-3-Hydroxypalmitoyl-[acyl-carrier protein]. (3R)-3-Hydroxypalmitoyl-[acyl-carrier protein] + NADP+ <=> 3-Oxohexadecanoyl-[acp] + NADPH + H+ (R04543, EC 1.1.1.100). Catalysed by 3-oxoacyl-[acyl-carrier protein] reductase: KAR1.
  trans-Hexadec-2-enoyl-[acp] => Hexadecanoyl-[acp]. Hexadecanoyl-[acp] + NAD+ <=> trans-Hexadec-2-enoyl-[acp] + NADH + H+ (R04969, EC 1.3.1.9). Catalysed by enoyl-[acyl-carrier protein] reductase II: LMJF_34_0610.
  Acetyl-CoA => Malonyl-CoA. ATP + Acetyl-CoA + HCO3- <=> ADP + Orthophosphate + Malonyl-CoA (R00742, EC 6.4.1.2). Catalysed by acetyl-CoA carboxylase / biotin carboxylase 1: LMJF_31_2970.
  Hexadecanoic acid => Palmitoyl-CoA. ATP + Hexadecanoic acid + CoA <=> AMP + Palmitoyl-CoA + Diphosphate (R01280, EC 6.2.1.3). Catalysed by long-chain-fatty-acid---CoA ligase: LMJF_01_0470, LMJF_01_0490, LMJF_01_0500, LMJF_01_0520, LMJF_01_0530, LMJF_03_0230, LMJF_13_0420.
  Hexadecanoyl-[acp] => 3-Oxostearoyl-[acp]. Hexadecanoyl-[acp] + Malonyl-[acyl-carrier protein] <=> 3-Oxostearoyl-[acp] + Acyl-carrier protein + CO2 (R07762, EC 2.3.1.179, 2.3.1.199). Catalysed by 3-oxoacyl-[acyl-carrier-protein] synthase II: LMJF_33_2720; elongation of very long chain fatty acids protein 6: ELO1.1 (LMJF_14_0640), ELO1.3 (LMJF_14_0660).
  3-Oxostearoyl-[acp] => (3R)-3-Hydroxyoctadecanoyl-[acyl-carrier protein]. 3-Oxostearoyl-[acp] + NADPH + H+ <=> (3R)-3-Hydroxyoctadecanoyl-[acyl-carrier protein] + NADP+ (R07763, EC 1.1.1.100). Catalysed by 3-oxoacyl-[acyl-carrier protein] reductase: KAR1.
  (2E)-Octadecenoyl-[acp] => Octadecanoyl-[acyl-carrier protein]. (2E)-Octadecenoyl-[acp] + NADH + H+ <=> Octadecanoyl-[acyl-carrier protein] + NAD+ (R07765, EC 1.3.1.9). Catalysed by enoyl-[acyl-carrier protein] reductase II: LMJF_34_0610.
  Palmitoyl-CoA => 3-Oxostearoyl-CoA. Malonyl-CoA + Palmitoyl-CoA <=> 3-Oxostearoyl-CoA + CoA + CO2 (R07758, EC 2.3.1.199). Catalysed by elongation of very long chain fatty acids protein 6: ELO1.1, ELO1.3.
  3-Oxostearoyl-CoA => 3-Hydroxyoctadecanoyl-CoA. 3-Oxostearoyl-CoA + NADPH + H+ <=> 3-Hydroxyoctadecanoyl-CoA + NADP+ (R07759, EC 1.1.1.330). Catalysed by 17beta-estradiol 17-dehydrogenase / very-long-chain 3-oxoacyl-CoA reductase: LMJF_34_0010.
  3-Hydroxyoctadecanoyl-CoA => (2E)-Octadecenoyl-CoA. 3-Hydroxyoctadecanoyl-CoA <=> (2E)-Octadecenoyl-CoA + H2O (R07760, EC 4.2.1.134). Catalysed by very-long-chain (3R)-3-hydroxyacyl-CoA dehydratase: LMJF_05_0280.
  (2E)-Octadecenoyl-CoA => Stearoyl-CoA. (2E)-Octadecenoyl-CoA + NADPH + H+ <=> Stearoyl-CoA + NADP+ (R07761, EC 1.3.1.93). Catalysed by very-long-chain enoyl-CoA reductase: EnCR (LMJF_25_1770).
  Links Stearoyl-CoA and Oleoyl-CoA. Stearoyl-CoA + 2 Ferrocytochrome b5 + Oxygen + 2 H+ <=> Oleoyl-CoA + 2 Ferricytochrome b5 + 2 H2O (R02222, EC 1.14.19.1). Catalysed by stearoyl-CoA desaturase (Delta-9 desaturase): LMJF_14_0510, LMJF_24_2250.
  Links Oleoyl-CoA and Linoleoyl-CoA. Oleoyl-CoA + 2 Ferrocytochrome b5 + Oxygen + 2 H+ <=> Linoleoyl-CoA + 2 Ferricytochrome b5 + 2 H2O (R11043, EC 1.14.19.6). Catalysed by omega-6 fatty acid desaturase / acyl-lipid omega-6 desaturase (Delta-12 desaturase): LMJF_33_3270.
  L-Palmitoylcarnitine => Palmitoyl-CoA. Palmitoyl-CoA + L-Carnitine <=> CoA + L-Palmitoylcarnitine (R01923, EC 2.3.1.21). Catalysed by carnitine O-palmitoyltransferase 1, liver isoform: LMJF_19_1540; carnitine O-palmitoyltransferase 2: LMJF_22_0310.

## Other genes on the map
  LMJF_32_1160: long chain polyunsaturated fatty acid elongation enzyme-like protein [K10249; EC 2.3.1.199]

## Modules complete in this genome
  beta-Oxidation, acyl-CoA synthesis (M00086)
  Fatty acid elongation in endoplasmic reticulum (M00415)
  beta-Oxidation (M00087)
